Path2Models BMID000000140356: Dioxin degradation
Organism: Azospirillum lipoferum (strain 4B)
9 reactions and 14 genes.
The model assigns no subsystems; reactions are grouped by the KEGG pathway of their KEGG reaction, so a group may be only a fragment of its pathway. Arrows are two-way because the pipeline did not curate directions.

1. R02601 (MNXR3976_i), EC 4.2.1.-, 4.2.1.80
   H2O + 2-Hydroxy-2,4-pentadienoate <=> 4-hydroxy-2-oxopentanoate  (intracellular)
   Genes: AZOLI_p50268 or MetaCyc_GJAA_5944_MONOMER or MetaCyc_GJAA_6079_MONOMER

2. 4-hydroxy-2-oxopentanoate pyruvate-lyase (acetaldehyde-forming) (MNXR2997_i), EC 4.1.3.39
   pyruvate + acetaldehyde <=> 4-hydroxy-2-oxopentanoate  (intracellular)

3. acetaldehyde:NAD+ oxidoreductase (CoA-acetylating) (MNXR353_i), EC 1.2.1.10
   H(+) + NADH(2-) + acetyl-CoA(4-) <=> CoA + acetaldehyde + NAD(+)  (intracellular)
   Genes: AZOLI_p10253 or AZOLI_p20688 or MetaCyc_GJAA_5362_MONOMER or MetaCyc_GJAA_5015_MONOMER

4. biphenyl,NADH2:oxygen oxidoreductase (2,3-hydroxylating) (MNXR6788_i), EC 1.14.12.18
   H(+) + NADH(2-) + biphenyl + dioxygen <=> (1S,2R)-3-phenylcyclohexa-3,5-diene-1,2-diol + NAD(+)  (intracellular)
   Genes: AZOLI_p11026 or AZOLI_p11027 or AZOLI_p20647

5. biphenyl,NADH:oxygen oxidoreductase (2,3-hydroxylating) (MNXR15995_i), EC 1.14.12.18
   H(+) + biphenyl + dioxygen + NADPH <=> (1S,2R)-3-phenylcyclohexa-3,5-diene-1,2-diol + NADP(+)  (intracellular)
   Genes: AZOLI_p11026 or AZOLI_p11027 or AZOLI_p20647

6. R05262 (MNXR15994_i), EC 1.14.12.18
   H(+) + dioxygen + NADPH + 4-chlorobiphenyl <=> NADP(+) + (1S,2R)-3-(4-chlorophenyl)cyclohexa-3,5-diene-1,2-diol  (intracellular)
   Genes: AZOLI_p11026 or AZOLI_p11027 or AZOLI_p20647

7. biphenyl,NADH:oxygen oxidoreductase (2,3-hydroxylating) (MNXR15993_i), EC 1.14.12.18
   H(+) + NADH(2-) + dioxygen + 4-chlorobiphenyl <=> (1S,2R)-3-(4-chlorophenyl)cyclohexa-3,5-diene-1,2-diol + NAD(+)  (intracellular)
   Genes: AZOLI_p11026 or AZOLI_p11027 or AZOLI_p20647

8. salicylate,NADH:oxygen oxidoreductase (1-hydroxylating, decarboxylating) (MNXR7212_i), EC 1.14.13.1
   2 H(+) + NADH(2-) + salicylate + dioxygen <=> CO(2) + catechol + H2O + NAD(+)  (intracellular)
   Genes: MetaCyc_GJAA_4229_MONOMER

9. R03966 (MNXR59574_i), EC 5.3.2.-, 5.3.2.6
   (3E)-2-oxohex-3-enedioate <=> (3E)-2-oxohex-3-enedioate  (intracellular)
   Genes: AZOLI_1337 or AZOLI_p40199 or AZOLI_p40498